Biotin metabolism in Neisseria mucosa
Subsystem of 488.146 (emmamglass/PATHGENN), a genome-scale metabolic model of Neisseria mucosa. It holds 6 reactions and 6 genes.
The model file names no subsystems; reactions are grouped by the subsystem or pathway that their identifiers have in BiGG, VMH, KEGG or MetaCyc, so a group may be only a fragment of its pathway.
The model names genes by KEGG entries, such as nsf:FAH66_09195. These are probably homologs, not this organism's own genes.

1. Pimelyl-[Acyl-Carrier Protein] Methyl Ester Hydrolase (rxn16573_c), EC 3.1.1.85
   O-[S-(6-methoxycarbonylhexanoyl)pantetheine-4'-phosphoryl]-L-serine(1-) residue + H2O <-> 7-Hydroxy-7-oxoheptanoyl-[acyl-carrier protein] + Methanol  (cytosol)
   Genes: nsf:FAH66_09195

2. 7,8-diaminonanoate transaminase (rxn27779_c), EC 2.6.1.62
   8-Amino-7-oxononanoate + S-Adenosyl-L-methionine <-> S-Adenosyl-4-methylthio-2-oxobutanoate + 7-8-Diaminononanoate  (cytosol)
   Genes: nmj:NM96_08355

3. 7,8-Diaminononanoate:carbon-dioxide cyclo-ligase (rxn27785_c), EC 6.3.3.3
   7-8-Diaminononanoate + ATP + CO2 -> Dethiobiotin + ADP + Phosphate + 3 H+  (cytosol)
   Genes: sgl:SG1466 or nsf:FAH66_05855

4. Biotin:CoA ligase (AMP-forming) (rxn00792_c), EC 6.2.1.11, 6.3.4.10, 6.3.4.11
   BIOT + ATP -> Biotinyl-5-AMP + PPi  (cytosol)
   Genes: nsf:FAH66_10090

5. Biotinyl-5'-AMP:apo-[carboxylase] ligase (AMP-forming) (rxn06864_c), EC 6.3.4.10, 6.3.4.11, 6.3.4.15
   Apo-[carboxylase] + Biotinyl-5-AMP <-> AMP + 2 H+ + Holo-[carboxylase]  (cytosol)
   Genes: nsf:FAH66_10090

6. S-Adenosyl-L-Methionine:Malonyl-Coa O-Methyltransferase (rxn16385_c), EC 2.1.1.197
   S-Adenosyl-L-methionine + Malonyl-CoA <-> Malonyl-CoA methyl ester + S-Adenosyl-homocysteine  (cytosol)
   Genes: nfv:FAH67_09595